Path2Models BMID000000140370: Carbon fixation pathways in prokaryotes
Organism: Starkeya novella (strain ATCC 8093 / DSM 506 / CCM 1077 / IAM 12100 / NBRC 12443 / NCIB 9113)
36 reactions and 87 genes.
The model assigns no subsystems; reactions are grouped by the KEGG pathway of their KEGG reaction, so a group may be only a fragment of its pathway. Arrows are two-way because the pipeline did not curate directions.

1. Succinate:CoA ligase (ADP-forming), EC 6.2.1.4, 6.2.1.5
   ADP + phosphate + succinyl-CoA(5-) ⇌ CoA + succinate(2-) + ATP  (intracellular)
   Genes: Snov_2988 or Snov_2989
   KEGG R00405

2. Succinate:(acceptor) oxidoreductase, EC 1.3.5.1, 1.3.99.1
   H(+) + succinate(2-) + FAD ⇌ H(+) + FADH2 + fumarate(2-)  (intracellular)
   Genes: Snov_3317 or Snov_3318 or Snov_3319 or Snov_3320
   KEGG R00408

3. (S)-malate hydro-lyase (fumarate-forming), EC 4.2.1.2
   H2O + fumarate(2-) ⇌ (S)-malate  (intracellular)
   Genes: Snov_3100 or MetaCyc_GCS4_3134_MONOMER
   KEGG R01082

4. (S)-malate:NAD+ oxidoreductase, EC 1.1.1.299, 1.1.1.37, 1.1.1.38
   H(+) + NADH(2-) + oxaloacetate ⇌ NAD(+) + (S)-malate  (intracellular)
   Genes: Snov_3299
   KEGG R00342

5. succinyl-CoA:malate CoA-transferase, EC 2.8.3.-
   succinyl-CoA(5-) + (S)-malate ⇌ (S)-malyl-CoA + succinate(2-)  (intracellular)
   Genes: Snov_2988 or Snov_2989
   KEGG R00406

6. (3S)-3-carboxy-3-hydroxypropanoyl-CoA glyoxylate-lyase (acetyl-CoA-forming), EC 4.1.3.24
   acetyl-CoA(4-) + glyoxylate ⇌ (S)-malyl-CoA  (intracellular)
   KEGG R00473

7. 5-methyltetrahydrofolate:NAD+ oxidoreductase, EC 1.5.1.20
   H(+) + NADH(2-) + (6R)-5,10-methylenetetrahydrofolate ⇌ 5-methyltetrahydrofolate(2-) + NAD(+)  (intracellular)
   Genes: Snov_2322 or MetaCyc_GCS4_2352_MONOMER
   KEGG R07168

8. (S)-3-Hydroxybutanoyl-CoA:NAD+ oxidoreductase, EC 1.1.1.157, 1.1.1.211, 1.1.1.35
   H(+) + NADH(2-) + acetoacetyl-CoA(4-) ⇌ (S)-3-hydroxybutanoyl-CoA(4-) + NAD(+)  (intracellular)
   Genes: Snov_3456
   KEGG R01975

9. (S)-3-Hydroxybutanoyl-CoA hydro-lyase, EC 4.2.1.-, 4.2.1.116, 4.2.1.17, 4.2.1.55
   H2O + crotonoyl-CoA(4-) ⇌ (S)-3-hydroxybutanoyl-CoA(4-)  (intracellular)
   Genes: Snov_0580 or MetaCyc_GCS4_588_MONOMER or MetaCyc_GCS4_974_MONOMER or MetaCyc_GCS4_1667_MONOMER or MetaCyc_GCS4_2569_MONOMER or MetaCyc_GCS4_3691_MONOMER or MetaCyc_GCS4_4144_MONOMER
   KEGG R03026

10. isocitrate hydro-lyase (cis-aconitate-forming), EC 4.2.1.3
   H2O + cis-aconitate(3-) ⇌ isocitrate(3-)  (intracellular)
   Genes: Snov_1020 or Snov_3489
   KEGG R01900

11. Isocitrate:NADP+ oxidoreductase (decarboxylating), EC 1.1.1.42
   CO(2) + 2-oxoglutarate + NADPH ⇌ NADP(+) + isocitrate(3-)  (intracellular)
   Genes: Snov_2160
   KEGG R00267

12. 3-oxopropanoate:NADP+ oxidoreductase (CoA-malonylating), EC 1.2.1.-, 1.2.1.18, 1.2.1.75
   H(+) + malonyl-CoA(5-) + NADPH ⇌ CoA + 3-oxopropanoate + NADP(+)  (intracellular)
   Genes: Snov_3467
   KEGG R00740

13. 5,10-methylenetetrahydrofolate:NADP+ oxidoreductase, EC 1.5.1.5
   (6R)-5,10-methylenetetrahydrofolate + NADP(+) ⇌ (6R)-5,10-methenyltetrahydrofolate + NADPH  (intracellular)
   Genes: Snov_0461 or MetaCyc_GCS4_468_MONOMER
   KEGG R01220

14. 5,10-Methenyltetrahydrofolate 5-hydrolase (decyclizing), EC 3.5.4.9, 6.3.4.3
   H2O + (6R)-5,10-methenyltetrahydrofolate ⇌ H(+) + 10-formyltetrahydrofolate(2-)  (intracellular)
   Genes: Snov_0461 or MetaCyc_GCS4_468_MONOMER
   KEGG R01655

15. Formate:tetrahydrofolate ligase (ADP-forming), EC 3.5.4.9, 6.3.4.3
   ATP + formate + (6S)-5,6,7,8-tetrahydrofolate ⇌ 10-formyltetrahydrofolate(2-) + ADP + phosphate  (intracellular)
   Genes: Snov_2080 or Snov_1111 or Snov_2815 or MetaCyc_GCS4_2107_MONOMER
   KEGG R00943

16. formate:NADP+ oxidoreductase, EC 1.2.1.2, 1.2.1.43
   formate + NADP(+) ⇌ CO(2) + NADPH  (intracellular)
   Genes: Snov_3272 or Snov_3504 or Snov_3505 or Snov_3506 or Snov_3849 or Snov_3851 or MetaCyc_GCS4_3546_MONOMER or MetaCyc_GCS4_3547_MONOMER or MetaCyc_GCS4_3548_MONOMER or MetaCyc_GCS4_3899_MONOMER
   KEGG R00134

17. phosphate:oxaloacetate carboxy-lyase (adding phosphate;phosphoenolpyruvate-forming), EC 4.1.1.31
   H(+) + oxaloacetate + phosphate ⇌ CO(2) + H2O + phosphoenolpyruvate  (intracellular)
   Genes: Snov_2431 or Snov_4381
   KEGG R00345

18. carbon-monoxide,water:ferredoxin oxidoreductase, EC 1.2.7.4
   CO(2) + reduced ferredoxin ⇌ oxidized ferredoxin + H2O + carbon monoxide(1+)  (intracellular)
   Genes: Snov_1561 or Snov_1562 or Snov_4235 or Snov_4236 or Snov_4237
   KEGG R07157

19. pyruvate:ferredoxin 2-oxidoreductase (CoA-acetylating), EC 1.2.7.-, 1.2.7.1
   H(+) + CO(2) + reduced ferredoxin + acetyl-CoA(4-) ⇌ CoA + oxidized ferredoxin + pyruvate  (intracellular)
   Genes: Snov_1791 or Snov_1792 or Snov_1793 or Snov_1795 or Snov_3205 or Snov_3303
   KEGG R01196

20. 2-oxoglutarate:ferredoxin oxidoreductase (decarboxylating), EC 1.2.7.3
   2 H(+) + CO(2) + 2 reduced ferredoxin + succinyl-CoA(5-) ⇌ CoA + 2 oxidized ferredoxin + 2-oxoglutarate  (intracellular)
   Genes: Snov_1791 or Snov_3300 or Snov_3301 or Snov_3303
   KEGG R01197

21. Pyruvate:carbon-dioxide ligase (ADP-forming), EC 6.4.1.1
   pyruvate + ATP + bicarbonate ⇌ H(+) + oxaloacetate + ADP + phosphate  (intracellular)
   Genes: Snov_3163 or MetaCyc_GCS4_3198_MONOMER
   KEGG R00344

22. acetyl-CoA:oxaloacetate C-acetyltransferase [(pro-S)-carboxymethyl-forming, ADP-phosphorylating], EC 2.3.3.8, 4.1.3.6
   CoA + citrate + ATP ⇌ acetyl-CoA(4-) + oxaloacetate + ADP + phosphate  (intracellular)
   Genes: Snov_1825 or Snov_0374 or Snov_3276 or Snov_4286
   KEGG R00352

23. Acetate:CoA ligase (AMP-forming), EC 6.2.1.1
   diphosphate(3-) + AMP + acetyl-CoA(4-) ⇌ CoA + acetate + ATP  (intracellular)
   Genes: Snov_2812 or MetaCyc_GCS4_2845_MONOMER
   KEGG R00235

24. ATP:acetate phosphotransferase, EC 2.7.2.1, 2.7.2.15
   acetyl phosphate(2-) + ADP ⇌ acetate + ATP  (intracellular)
   Genes: Snov_2209 or MetaCyc_GCS4_2236_MONOMER
   KEGG R00315

25. Acetyl-CoA:acetyl-CoA C-acetyltransferase, EC 2.3.1.16, 2.3.1.9
   CoA + acetoacetyl-CoA(4-) ⇌ 2 acetyl-CoA(4-)  (intracellular)
   Genes: Snov_0482 or Snov_2737
   KEGG R00238

26. acetyl-CoA:phosphate acetyltransferase, EC 2.3.1.8
   CoA + acetyl phosphate(2-) ⇌ acetyl-CoA(4-) + phosphate  (intracellular)
   Genes: Snov_4211 or MetaCyc_GCS4_4260_MONOMER
   KEGG R00230

27. Acetyl-CoA:carbon-dioxide ligase (ADP-forming), EC 6.4.1.2
   H(+) + malonyl-CoA(5-) + ADP + phosphate ⇌ acetyl-CoA(4-) + ATP + bicarbonate  (intracellular)
   Genes: Snov_1324 or Snov_1325 or Snov_1574 or Snov_2793 or Snov_3923
   KEGG R00742

28. Propanoyl-CoA:carbon-dioxide ligase (ADP-forming), EC 6.4.1.3
   H(+) + (S)-methylmalonyl-CoA(5-) + ADP + phosphate ⇌ ATP + bicarbonate + propionyl-CoA(4-)  (intracellular)
   Genes: Snov_0451 or Snov_0452
   KEGG R01859

29. ATP:pyruvate,phosphate phosphotransferase, EC 2.7.9.1
   pyruvate + ATP + phosphate ⇌ H(+) + diphosphate(3-) + AMP + phosphoenolpyruvate  (intracellular)
   Genes: Snov_4007 or MetaCyc_GCS4_4056_MONOMER
   KEGG R00206

30. ATP:pyruvate,water phosphotransferase, EC 2.7.9.2
   H2O + pyruvate + ATP ⇌ 2 H(+) + AMP + phosphoenolpyruvate + phosphate  (intracellular)
   Genes: Snov_2767 or Snov_3164 or MetaCyc_GCS4_4056_MONOMER
   KEGG R00199

31. citrate hydro-lyase (cis-aconitate-forming), EC 4.2.1.3, 4.2.1.4
   H2O + cis-aconitate(3-) ⇌ citrate  (intracellular)
   Genes: Snov_1020 or Snov_3489 or MetaCyc_GCS4_3531_MONOMER
   KEGG R01325

32. (R)-Methylmalonyl-CoA CoA-carbonylmutase, EC 5.4.99.2
   succinyl-CoA(5-) ⇌ (R)-methylmalonyl-CoA(5-)  (intracellular)
   Genes: Snov_0449 or Snov_0450 or Snov_2770 or Snov_2773
   KEGG R00833

33. Methylmalonyl-CoA epimerase, EC 5.1.99.1
   (R)-methylmalonyl-CoA(5-) ⇌ (S)-methylmalonyl-CoA(5-)  (intracellular)
   Genes: Snov_1847
   KEGG R02765

34. 3-Hydroxypropionyl-CoA hydro-lyase, EC 4.2.1.116, 4.2.1.17
   H2O + acryloyl-CoA(4-) ⇌ 3-hydroxypropanoyl-CoA(4-)  (intracellular)
   Genes: Snov_0580
   KEGG R03045

35. (3S)-citramalyl-CoA hydro-lyase (mesaconyl-C4-CoA-forming)
   (3S)-citramalyl-CoA(5-) ⇌ mesaconyl-C4-CoA + H2O  (intracellular)
   Genes: Snov_0364
   KEGG R09282

36. Vinylacetyl-CoA delta3-delta2-isomerase, EC 5.3.3.3
   crotonoyl-CoA(4-) ⇌ vinylacetyl-CoA(4-)  (intracellular)
   Genes: MetaCyc_GCS4_2662_MONOMER
   KEGG R03031